Cardiolipin Biosynthesis CL(i-12:0/18:0/i-19:0/25:0) (SMP0320350)

Organism: Mus musculus
Category: Metabolite Pathway / Metabolic

Summary:
Cardiolipin (CL) is an important component of the inner mitochondrial membrane where it constitutes about 20% of the total lipid composition. It is essential for the optimal function of numerous enzymes that are involved in mitochondrial energy metabolism (Wikipedia). Cardiolipin biosynthesis occurs mainly in the mitochondria, but there also exists an alternative synthesis route for CDP-diacylglycerol that takes place in the endoplasmic reticulum. This second route may supplement this pathway. All membrane-localized enzymes are coloured dark green in the image. First, dihydroxyacetone phosphate (or glycerone phosphate) from glycolysis is used by the cytosolic enzyme glycerol-3-phosphate dehydrogenase [NAD(+)] to synthesize sn-glycerol 3-phosphate. Second, the mitochondrial outer membrane enzyme glycerol-3-phosphate acyltransferase esterifies an acyl-group to the sn-1 position of sn-glycerol 3-phosphate to form 1-acyl-sn-glycerol 3-phosphate (lysophosphatidic acid or LPA). Third, the enzyme 1-acyl-sn-glycerol-3-phosphate acyltransferase converts LPA into phosphatidic acid (PA or 1,2-diacyl-sn-glycerol 3-phosphate) by esterifying an acyl-group to the sn-2 position of the glycerol backbone. PA is then transferred to the inner mitochondrial membrane to continue cardiolipin synthesis. Fourth, magnesium-dependent phosphatidate cytidylyltransferase catalyzes the conversion of PA into CDP-diacylglycerol. Fifth, CDP-diacylglycerol--glycerol-3-phosphate 3-phosphatidyltransferase synthesizes phosphatidylglycerophosphate (PGP). Sixth, phosphatidylglycerophosphatase and protein-tyrosine phosphatase dephosphorylates PGP to form phosphatidylglycerol (PG). Last, cardiolipin synthase catalyzes the synthesis of cardiolipin by transferring a phosphatidyl group from a second CDP-diacylglycerol to PG. It requires a divalent metal cation cofactor.

Reactions among these elements:
1. Dihydroxyacetone phosphate + NADH => Glycerol 3-phosphate + NAD; enzyme: Glycerol-3-phosphate dehydrogenase [NAD(+)], cytoplasmic (Gpd1)
2. Isododecanoyl-CoA + Glycerol 3-phosphate => Coenzyme A + LysoPA(i-12:0/0:0); enzyme: Glycerol-3-phosphate acyltransferase

Proteins:
Glycerol-3-phosphate dehydrogenase [NAD(+)], cytoplasmic (Gpd1, P13707); Glycerol-3-phosphate dehydrogenase [NAD(+)], cytoplasmic (Gpd1, Q5DTS5); 1-Acyl-sn-glycerol-3-phosphate acyltransferase epsilon (Agpat5, Q9D1E8); 1-acyl-sn-glycerol-3-phosphate acyltransferase epsilon (Agpat5, Q8CGN6); Phosphatidate cytidylyltransferase 2 (Cds2, Q99L43); Phosphatidate cytidylyltransferase 2 (Cds2, Q6NSU1); CDP-diacylglycerol--glycerol-3-phosphate 3-phosphatidyltransferase, mitochondrial (Pgs1, Q8BHF7); CDP-diacylglycerol--glycerol-3-phosphate 3-phosphatidyltransferase, mitochondrial (Pgs1, Q8R4R7); Phosphatidylglycerophosphatase and protein-tyrosine phosphatase 1 (Ptpmt1, Q66GT5); Phosphatidylglycerophosphatase and protein-tyrosine phosphatase 1 (Ptpmt1, Q9D622); Glycerol-3-phosphate acyltransferase; Cardiolipin synthase

Genes in the diagram:
Gpam, Crls1

Metabolites:
Coenzyme A; Cytidine monophosphate; Cytidine triphosphate; Dihydroxyacetone phosphate; Glycerol 3-phosphate; Hydrogen Ion; Isododecanoyl-CoA; LysoPA(i-12:0/0:0); NAD; NADH; PG(16:0/16:0); Phosphate; Pyrophosphate; Stearoyl-CoA; Water

References:
PMID 3027100, PMID 3755721, PMID 3015943, PMID 1721057, PMID 16682971, PMID 16141072